Path2Models BMID000000140946: Polycyclic aromatic hydrocarbon degradation
Organism: Spirochaeta smaragdinae (strain DSM 11293 / JCM 15392 / SEBR 4228)
2 reactions and 1 gene.
The model assigns no subsystems; reactions are grouped by the KEGG pathway of their KEGG reaction, so a group may be only a fragment of its pathway. Arrows are two-way because the pipeline did not curate directions.

1. (3Z)-4-(2-carboxyphenyl)-2-oxobut-3-enoate 2-formylbenzoate-lyase (pyruvate-forming), EC 4.1.2.34
   H2O + (3Z)-4-(2-carboxyphenyl)-2-oxobut-3-enoate(2-) ⇌ 2-formylbenzoate + pyruvate  (intracellular)
   Genes: Spirs_3369

2. Protocatechuate:oxygen 3,4-oxidoreductase (decyclizing), EC 1.13.11.3
   2 H(+) + 3-carboxy-cis,cis-muconate(3-) ⇌ 3,4-dihydroxybenzoate + dioxygen  (intracellular)